Pyruvate metabolism in Homo sapiens
Subsystem of blankName (saracardoso/Metabolic_Models), a genome-scale metabolic model of Homo sapiens. It holds 33 reactions and 47 genes.

1. MAR01568, EC 1.2.1.4, 1.2.1.5
   acetaldehyde + H2O + NAD+ => acetate + 2 H+ + NADH  (cytosol)
   Genes: ALDH3B1 or ALDH3A1 or ALDH3B2 or ALDH1A3
   Evidence: PMID 11790142, 2060039, 2549038, 4387261, 8155713, 8328987
   Rhea 25295, 25294; KEGG R00710; MetaNetX MNXR95749 Closed in the default model.

2. MAR04087, EC 1.1.1.38, 1.1.1.39
   malate + NAD+ => CO2 + NADH + pyruvate  (mitochondria)
   Genes: ME2 or ME3
   Evidence: PMID 15989682, 16171388, 4407365, 4778267, 7757881, 8106447
   KEGG R00214; MetaNetX MNXR101446 Closed in the default model.

3. MAR04143, EC 6.4.1.1
   ATP + HCO3- + pyruvate => ADP + H+ + OAA + Pi  (mitochondria)
   Genes: PC
   Evidence: PMID 12437512, 7918683
   Rhea 20845, 20844; KEGG R00344; MetaNetX MNXR102391

4. MAR04103, EC 4.1.1.32
   GTP + OAA => CO2 + GDP + PEP  (mitochondria)
   Genes: PCK2
   Evidence: PMID 11851336, 14505680, 728402, 8325643, 8645161
   Rhea 10389, 10388; KEGG R00431; MetaNetX MNXR102487

5. MAR04280, EC 1.1.1.27
   H+ + NADH + pyruvate <=> L-lactate + NAD+  (mitochondria)
   Genes: LDHB or LDHA or UEVLD or LDHC or LDHAL6A or LDHAL6B
   Evidence: PMID 12042361, 17045662, 7449128, 9927705, 18253497
   KEGG R00703; MetaNetX MNXR101040

6. MAR04089, EC 1.1.1.38, 1.1.1.40
   malate + NADP+ => CO2 + NADPH + pyruvate  (cytosol)
   Genes: RWDD2A or ME1
   Evidence: PMID 15989682, 16171388, 1935931, 4407365, 4778267, 7757881, 8106447
   KEGG R00216; MetaNetX MNXR101443

7. MAR08512, EC 1.1.2.4
   D-lactate + NAD+ <=> H+ + NADH + pyruvate  (cytosol)
   Genes: LDHD
   KEGG R00704; MetaNetX MNXR101037

8. MAR04091, EC 1.1.1.38, 1.1.1.40
   malate + NADP+ => CO2 + NADPH + pyruvate  (mitochondria)
   Genes: ME2 or ME3
   Evidence: PMID 15989682, 16171388, 1935931, 4407365, 4778267, 7757881, 8106447
   KEGG R00216; MetaNetX MNXR101443 Closed in the default model.

9. MAR04093, EC 3.1.2.1
   acetyl-CoA + H2O => acetate + CoA + H+  (cytosol)
   Genes: ACOT12
   Evidence: PMID 11322891, 12545200, 16951743, 34392, 6151837, 7696329
   Rhea 20290, 20289; KEGG R00227; MetaNetX MNXR95363 Closed in the default model.

10. MAR04095, EC 3.1.2.1
   acetyl-CoA + H2O => acetate + CoA + H+  (mitochondria)
   Genes: ACOT12
   Evidence: PMID 11322891, 12545200, 16951743, 34392, 6151837, 7696329
   Rhea 20290, 20289; KEGG R00227; MetaNetX MNXR95363 Closed in the default model.

11. MAR04101, EC 4.1.1.32
   GTP + OAA => CO2 + GDP + PEP  (cytosol)
   Genes: PCK1
   Evidence: PMID 11851336, 14505680, 728402, 8325643, 8645161
   Rhea 10389, 10388; KEGG R00431; MetaNetX MNXR102487

12. MAR04193, EC 2.7.1.40
   CDP + H+ + PEP => CTP + pyruvate  (cytosol)
   Genes: PKM or PKLR
   Evidence: PMID 1009117, 7154942
   Rhea 56954, 56952; KEGG R00572; MetaNetX MNXR103373

13. MAR08498
   acetone + H+ + NADPH + O2 => H2O + hydroxyacetone + NADP+  (cytosol)
   Genes: CYP2E1
   MetaNetX MNXR95423 Closed in the default model.

14. MAR08499
   H+ + hydroxyacetone + NADPH + O2 => 2 H2O + methylglyoxal + NADP+  (cytosol)
   Genes: CYP2E1
   MetaNetX MNXR95422 Closed in the default model.

15. MAR03853, EC 4.4.1.5
   GSH + methylglyoxal => (R)-S-lactoylglutathione  (cytosol)
   Genes: GLO1 or GLOD4
   Rhea 19071, 19069; KEGG R02530; MetaNetX MNXR100355

16. MAR03857, EC 3.1.2.6
   (R)-S-lactoylglutathione + H2O => D-lactate + GSH + H+  (cytosol)
   Genes: HAGH or HAGHL
   KEGG R01736; MetaNetX MNXR100353

17. MAR03859, EC 1.1.2.4
   D-lactate [cytosol] + 2 ferricytochrome C [mitochondria] => 2 ferrocytochrome C [mitochondria] + 2 H+ [cytosol] + pyruvate [cytosol]
   Genes: LDHD or CYB5D1
   KEGG R00197; MetaNetX MNXR106428

18. MAR08502, EC 1.1.1.1
   (R)-S-lactoylglutathione + H+ + NADH <=> D-lactaldehyde + GSH + NAD+  (cytosol)
   Genes: ADHFE1 or ADH6 or ADH1A or ADH7 or ADH1B or ADH5 or ADH4 or ADH1C
   KEGG R03082; MetaNetX MNXR101009

19. MAR08504, EC 1.2.1.3
   D-lactaldehyde + H2O + NAD+ => D-lactate + 2 H+ + NADH  (cytosol)
   Genes: ALDH3A2 or ALDH2 or ALDH1B1 or ALDH9A1 or ALDH7A1
   KEGG R01735; MetaNetX MNXR101019 Closed in the default model.

20. MAR08509, EC 1.1.1.21, 1.1.1.2
   D-lactaldehyde + H+ + NADPH => NADP+ + propane-1,2-diol  (cytosol)
   Genes: AKR7A2 or AKR1B1 or AKR1A1
   MetaNetX MNXR103108

21. MAR08507
   NAD+ + propane-1,2-diol => D-lactaldehyde + H+ + NADH  (cytosol)
   Genes: ADHFE1 or ADH6 or PTGR3 or ADH1A or ADH7 or ADH1B or ADH5 or ADH4 or ADH1C
   MetaNetX MNXR95713

22. MAR08508
   NAD+ + propane-1,2-diol => H+ + lactaldehyde + NADH  (cytosol)
   Genes: ADHFE1 or ADH6 or PTGR3 or ADH1A or ADH7 or ADH1B or ADH5 or ADH4 or ADH1C
   MetaNetX MNXR95714 Closed in the default model.

23. MAR03855, EC 1.1.1.21
   H+ + lactaldehyde + NADPH => NADP+ + propane-1,2-diol  (cytosol)
   Genes: AKR1B1 or AKR1B10
   KEGG R02577; MetaNetX MNXR107414 Closed in the default model.

24. MAR08503, EC 1.2.1.4, 1.2.1.5
   H2O + lactaldehyde + NAD+ => 2 H+ + L-lactate + NADH  (cytosol)
   Genes: ALDH3B1 or ALDH3A2 or ALDH3A1 or ALDH3B2 or ALDH9A1 or ALDH7A1 or ALDH1A3
   MetaNetX MNXR101018 Closed in the default model.

25. MAR08514, EC 1.1.2.4
   2 ferricytochrome C [mitochondria] + L-lactate [cytosol] => 2 ferrocytochrome C [mitochondria] + 2 H+ [cytosol] + pyruvate [cytosol]
   Genes: LDHD or CYB5D1
   KEGG R00196

26. MAR03854, EC 1.1.1.21
   H+ + methylglyoxal + NADH => lactaldehyde + NAD+  (cytosol)
   Genes: AKR1B1 or AKR1B10
   KEGG R02531; MetaNetX MNXR95715 Closed in the default model.

27. MAR08497, EC 1.1.1.21, 1.1.1.2
   H+ + methylglyoxal + NADPH => hydroxyacetone + NADP+  (cytosol)
   Genes: AKR7A2 or AKR1B1 or AKR1A1
   Rhea 27988, 27986; KEGG R02528; MetaNetX MNXR95788

28. MAR08500, EC 1.1.1.21, 1.1.1.2
   H+ + hydroxyacetone + NADPH => NADP+ + propane-1,2-diol  (cytosol)
   Genes: AKR7A2 or AKR1B1 or AKR1A1
   MetaNetX MNXR95789

29. MAR08501, EC 1.1.1.79, 1.1.1.81
   H+ + methylglyoxal + NADPH => D-lactaldehyde + NADP+  (cytosol)
   Genes: GRHPR
   MetaNetX MNXR101007 Closed in the default model.

30. MAR08506, EC 1.2.1.3
   H2O + lactaldehyde + NAD+ => 2 H+ + L-lactate + NADH  (mitochondria)
   Genes: ALDH3A2 or ALDH2 or ALDH1B1 or ALDH9A1 or ALDH7A1
   MetaNetX MNXR101018 Closed in the default model.

31. MAR08511, EC 3.1.2.6
   (R)-S-lactoylglutathione + H2O => D-lactate + GSH + H+  (mitochondria)
   Genes: HAGH or HAGHL
   KEGG R01736; MetaNetX MNXR100353

32. MAR08516
   DHAP => methylglyoxal + Pi  (cytosol)
   Genes: AUH
   Rhea 17938, 17937; KEGG R01016; MetaNetX MNXR101551 Closed in the default model.

33. MAR08517, EC 4.2.3.3
   GAP => methylglyoxal + Pi  (cytosol)
   KEGG R01016; MetaNetX MNXR101551, MNXR101552 Closed in the default model.

Genes: ALDH3B1, ALDH3A1, ALDH3B2, ALDH1A3, GLO1, GLOD4, AKR1B1, AKR1B10, HAGH, HAGHL, LDHD, CYB5D1, ME2, ME3, RWDD2A, ME1, ACOT12, PCK1, PCK2, PC, PKM, PKLR, AKR7A2, AKR1A1, CYP2E1, GRHPR, ADHFE1, ADH6, ADH1A, ADH7, ADH1B, ADH5, ADH4, ADH1C, ALDH3A2, ALDH9A1, ALDH7A1, ALDH2, ALDH1B1, PTGR3, AUH, LDHB, LDHA, UEVLD, LDHC, LDHAL6A, LDHAL6B